Model Exported from COBRA Toolbox (pwendering/COMMIT): Transport (part 1 of 2)
Organism: an organism or community that the file does not name
328 reactions and 293 genes.
The model file names no subsystems; reactions are grouped by the subsystem or pathway that their identifiers have in BiGG, VMH, KEGG or MetaCyc, so a group may be only a fragment of its pathway.

- 1,2-Diacyl-sn-glycerol (didodecanoyl, n-C12:0) [extracellular space] => 1,2-Diacyl-sn-glycerol (didodecanoyl, n-C12:0) [cytosol]. MNXR94675_e, no gene assigned.
- 1,2-Diacyl-sn-glycerol (ditetradecanoyl, n-C14:0) [extracellular space] => 1,2-Diacyl-sn-glycerol (ditetradecanoyl, n-C14:0) [cytosol]. MNXR94676_e, no gene assigned.
- 1,2-Diacyl-sn-glycerol (ditetradec-7-enoyl, n-C14:1) [extracellular space] => 1,2-Diacyl-sn-glycerol (ditetradec-7-enoyl, n-C14:1) [cytosol]. MNXR94677_e, no gene assigned.
- 1,2-Diacyl-sn-glycerol (dihexadecanoyl, n-C16:0) [extracellular space] => 1,2-Diacyl-sn-glycerol (dihexadecanoyl, n-C16:0) [cytosol]. MNXR94678_e, no gene assigned.
- 1,2-Diacyl-sn-glycerol (dihexadec-9-enoyl, n-C16:1) [extracellular space] => 1,2-Diacyl-sn-glycerol (dihexadec-9-enoyl, n-C16:1) [cytosol]. MNXR94679_e, no gene assigned.
- 1,2-Diacyl-sn-glycerol (dioctadecanoyl, n-C18:0) [extracellular space] => 1,2-Diacyl-sn-glycerol (dioctadecanoyl, n-C18:0) [cytosol]. MNXR94680_e, no gene assigned.
- 1,2-Diacyl-sn-glycerol (dioctadec-11-enoyl, n-C18:1) [extracellular space] => 1,2-Diacyl-sn-glycerol (dioctadec-11-enoyl, n-C18:1) [cytosol]. MNXR94681_e, no gene assigned.
- 2-Acyl-sn-glycero-3-phosphoethanolamine (n-C12:0) [extracellular space] => 2-Acyl-sn-glycero-3-phosphoethanolamine (n-C12:0) [cytosol]. MNXR94750_e, no gene assigned.
- 2-Acyl-sn-glycero-3-phosphoethanolamine (n-C14:0) [extracellular space] => 2-Acyl-sn-glycero-3-phosphoethanolamine (n-C14:0) [cytosol]. MNXR94751_e, no gene assigned.
- 2-Acyl-sn-glycero-3-phosphoethanolamine (n-C14:1) [extracellular space] => 2-Acyl-sn-glycero-3-phosphoethanolamine (n-C14:1) [cytosol]. MNXR94752_e, no gene assigned.
- 2-Acyl-sn-glycero-3-phosphoethanolamine (n-C16:0) [extracellular space] => 2-Acyl-sn-glycero-3-phosphoethanolamine (n-C16:0) [cytosol]. MNXR94753_e, no gene assigned.
- 2-Acyl-sn-glycero-3-phosphoethanolamine (n-C16:1) [extracellular space] => 2-Acyl-sn-glycero-3-phosphoethanolamine (n-C16:1) [cytosol]. MNXR94754_e, no gene assigned.
- 2-Acyl-sn-glycero-3-phosphoethanolamine (n-C18:0) [extracellular space] => 2-Acyl-sn-glycero-3-phosphoethanolamine (n-C18:0) [cytosol]. MNXR94755_e, no gene assigned.
- 2-Acyl-sn-glycero-3-phosphoglycerol (n-C12:0) [extracellular space] => 2-Acyl-sn-glycero-3-phosphoglycerol (n-C12:0) [cytosol]. MNXR94764_e, no gene assigned.
- 2-Acyl-sn-glycero-3-phosphoglycerol (n-C14:0) [extracellular space] => 2-Acyl-sn-glycero-3-phosphoglycerol (n-C14:0) [cytosol]. MNXR94765_e, no gene assigned.
- 2-Acyl-sn-glycero-3-phosphoglycerol (n-C14:1) [extracellular space] => 2-Acyl-sn-glycero-3-phosphoglycerol (n-C14:1) [cytosol]. MNXR94766_e, no gene assigned.
- 2-Acyl-sn-glycero-3-phosphoglycerol (n-C16:0) [extracellular space] => 2-Acyl-sn-glycero-3-phosphoglycerol (n-C16:0) [cytosol]. MNXR94767_e, no gene assigned.
- 2-Acyl-sn-glycero-3-phosphoglycerol (n-C16:1) [extracellular space] => 2-Acyl-sn-glycero-3-phosphoglycerol (n-C16:1) [cytosol]. MNXR94768_e, no gene assigned.
- 2-Acyl-sn-glycero-3-phosphoglycerol (n-C18:0) [extracellular space] => 2-Acyl-sn-glycero-3-phosphoglycerol (n-C18:0) [cytosol]. MNXR94769_e, no gene assigned.
- 2-Acyl-sn-glycero-3-phosphoglycerol (n-C18:1) [extracellular space] => 2-Acyl-sn-glycero-3-phosphoglycerol (n-C18:1) [cytosol]. MNXR94770_e, no gene assigned.
- H+ [extracellular space] + N-Acetyl-D-glucosamine(anhydrous)N-Acetylmuramyl-tripeptide [extracellular space] => H+ [cytosol] + N-Acetyl-D-glucosamine(anhydrous)N-Acetylmuramyl-tripeptide [cytosol]. MNXR95545_e, no gene assigned.
- H+ [extracellular space] + N-Acetyl-D-glucosamine(anhydrous)N-Acetylmuramyl-tetrapeptide [extracellular space] => H+ [cytosol] + N-Acetyl-D-glucosamine(anhydrous)N-Acetylmuramyl-tetrapeptide [cytosol]. MNXR95549_e, no gene assigned.
- H2O [cytosol] + ATP [cytosol] + D-Alanyl-D-alanine [extracellular space] => H+ [cytosol] + D-Alanyl-D-alanine [cytosol] + ADP [cytosol] + Phosphate [cytosol]. MNXR95677_e, encoded by Soil745|Soil745.peg.2438 or Soil745|Soil745.peg.2696 or Soil745|Soil745.peg.951 or (Soil745|Soil745.peg.2696 and Soil745|Soil745.peg.951) or (Soil745|Soil745.peg.2439 and Soil745|Soil745.peg.2440 and Soil745|Soil745.peg.2442 and Soil745|Soil745.peg.3682) or (Soil745|Soil745.peg.2439 and Soil745|Soil745.peg.2440 and Soil745|Soil745.peg.2442 and Soil745|Soil745.peg.950) or (Soil745|Soil745.peg.2438 and Soil745|Soil745.peg.2439 and Soil745|Soil745.peg.2440 and Soil745|Soil745.peg.2442 and Soil745|Soil745.peg.950).
- H+ [extracellular space] + L-Asparagine [extracellular space] <=> H+ [cytosol] + L-Asparagine [cytosol]. MNXR96066_e, no gene assigned.
- Arsenite [cytosol] + Sodium [extracellular space] => Sodium [cytosol] + Arsenite [extracellular space]. MNXR96071_e, no gene assigned.
- Arsenite [cytosol] <=> Arsenite [extracellular space]. MNXR96073_c, encoded by Soil745|Soil745.peg.227.
- 2 H+ [extracellular space] + L-Aspartate [extracellular space] => 2 H+ [cytosol] + L-Aspartate [cytosol]. MNXR96104_e, encoded by Soil745|Soil745.peg.3106.
- H2O [cytosol] + ATP [cytosol] + Cys-Gly [extracellular space] => H+ [cytosol] + Cys-Gly [cytosol] + ADP [cytosol] + Phosphate [cytosol]. MNXR96656_e, encoded by (Soil745|Soil745.peg.2439 and Soil745|Soil745.peg.2440 and Soil745|Soil745.peg.2442 and Soil745|Soil745.peg.3682) or (Soil745|Soil745.peg.2439 and Soil745|Soil745.peg.2440 and Soil745|Soil745.peg.2442 and Soil745|Soil745.peg.950) or (Soil745|Soil745.peg.2438 and Soil745|Soil745.peg.2439 and Soil745|Soil745.peg.2440 and Soil745|Soil745.peg.2442 and Soil745|Soil745.peg.950).
- H2O [cytosol] + ATP [cytosol] + Choline [extracellular space] => H+ [cytosol] + ADP [cytosol] + Phosphate [cytosol] + Choline [cytosol]. MNXR96691_e, encoded by Soil745|Soil745.peg.3219 or Soil745|Soil745.peg.3503 or (Soil745|Soil745.peg.1688 and Soil745|Soil745.peg.1689 and Soil745|Soil745.peg.1690 and Soil745|Soil745.peg.1691).
- H+ [extracellular space] + Choline [extracellular space] <=> H+ [cytosol] + Choline [cytosol]. MNXR96692_e, encoded by Soil745|Soil745.peg.5179.
- CO2 [extracellular space] <=> CO2 [cytosol]. MNXR96810_e, spontaneous (no gene).
- H2O [cytosol] + ATP [cytosol] + L-Carnitine [extracellular space] => H+ [cytosol] + L-Carnitine [cytosol] + ADP [cytosol] + Phosphate [cytosol]. MNXR96905_e, encoded by Soil745|Soil745.peg.3219 or Soil745|Soil745.peg.3503 or (Soil745|Soil745.peg.1688 and Soil745|Soil745.peg.1689 and Soil745|Soil745.peg.1690 and Soil745|Soil745.peg.1691).
- H+ [extracellular space] + L-Carnitine [extracellular space] <=> H+ [cytosol] + L-Carnitine [cytosol]. MNXR96907_e, no gene assigned.
- H+ [extracellular space] + Dodecanoate (n-C12:0) [extracellular space] => H+ [cytosol] + Dodecanoate (n-C12:0) [cytosol]. MNXR97210_e, no gene assigned.
- Ethanolamine [extracellular space] <=> Ethanolamine [cytosol]. MNXR97974_e, encoded by Soil745|Soil745.peg.5069.
- H+ [extracellular space] + Ethanolamine [extracellular space] => H+ [cytosol] + Ethanolamine [cytosol]. MNXR97975_e, encoded by Soil745|Soil745.peg.3948.
- CoA [cytosol] + ATP [cytosol] + H+ [extracellular space] + Dodecanoate (n-C12:0) [extracellular space] => H+ [cytosol] + Diphosphate [cytosol] + AMP [cytosol] + Dodecanoyl-CoA (n-C12:0CoA) [cytosol]. MNXR99144_e, encoded by Soil745|Soil745.peg.1892 or Soil745|Soil745.peg.1940 or Soil745|Soil745.peg.393 or Soil745|Soil745.peg.4086.
- CoA [cytosol] + ATP [cytosol] + H+ [extracellular space] + Tetradecanoate (n-C14:0) [extracellular space] => H+ [cytosol] + Diphosphate [cytosol] + AMP [cytosol] + Tetradecanoyl-CoA (n-C14:0CoA) [cytosol]. MNXR99147_e, encoded by Soil745|Soil745.peg.1892 or Soil745|Soil745.peg.1940 or Soil745|Soil745.peg.393 or Soil745|Soil745.peg.4086.
- CoA [cytosol] + ATP [cytosol] + H+ [extracellular space] + Tetradecenoate (n-C14:1) [extracellular space] => H+ [cytosol] + Diphosphate [cytosol] + AMP [cytosol] + Tetradecenoyl-CoA (n-C14:1CoA) [cytosol]. MNXR99149_e, encoded by Soil745|Soil745.peg.1892 or Soil745|Soil745.peg.1940 or Soil745|Soil745.peg.393 or Soil745|Soil745.peg.4086.
- CoA [cytosol] + ATP [cytosol] + H+ [extracellular space] + Hexadecanoate (n-C16:0) [extracellular space] => H+ [cytosol] + Diphosphate [cytosol] + AMP [cytosol] + Palmitoyl-CoA (n-C16:0CoA) [cytosol]. MNXR99155_e, encoded by Soil745|Soil745.peg.1892 or Soil745|Soil745.peg.1940 or Soil745|Soil745.peg.393 or Soil745|Soil745.peg.4086.
- CoA [cytosol] + ATP [cytosol] + H+ [extracellular space] + Hexadecenoate (n-C16:1) [extracellular space] => H+ [cytosol] + Diphosphate [cytosol] + AMP [cytosol] + Hexadecenoyl-CoA (n-C16:1CoA) [cytosol]. MNXR99158_e, encoded by Soil745|Soil745.peg.1892 or Soil745|Soil745.peg.1940 or Soil745|Soil745.peg.393 or Soil745|Soil745.peg.4086.
- CoA [cytosol] + ATP [cytosol] + H+ [extracellular space] + Octadecanoate (n-C18:0) [extracellular space] => H+ [cytosol] + Diphosphate [cytosol] + AMP [cytosol] + Stearoyl-CoA (n-C18:0CoA) [cytosol]. MNXR99167_e, encoded by Soil745|Soil745.peg.1892 or Soil745|Soil745.peg.1940 or Soil745|Soil745.peg.393 or Soil745|Soil745.peg.4086.
- CoA [cytosol] + ATP [cytosol] + H+ [extracellular space] + Octadecenoate (n-C18:1) [extracellular space] => H+ [cytosol] + Diphosphate [cytosol] + AMP [cytosol] + Octadecenoyl-CoA (n-C18:1CoA) [cytosol]. MNXR99173_e, encoded by Soil745|Soil745.peg.1892 or Soil745|Soil745.peg.1940 or Soil745|Soil745.peg.393 or Soil745|Soil745.peg.4086.
- 3 H+ [cytosol] + Ubiquinone-8 [cytosol] + Formate [cytosol] => CO2 [cytosol] + Ubiquinol-8 [cytosol] + 2 H+ [extracellular space]. MNXR99476_e, encoded by Soil745|Soil745.peg.4129.
- H2O [cytosol] + ATP [cytosol] + Fe3+ [extracellular space] => H+ [cytosol] + Fe3+ [cytosol] + ADP [cytosol] + Phosphate [cytosol]. MNXR99525_e, encoded by Soil745|Soil745.peg.4403.
- Fe3+ [extracellular space] => Fe3+ [cytosol]. MNXR99522_e, encoded by Soil745|Soil745.peg.4606 and Soil745|Soil745.peg.4607 and Soil745|Soil745.peg.4608.
- Ubiquinol [cytosol] + 2 Fe3+ [extracellular space] => Ubiquinone [cytosol] + 2 H+ [extracellular space] + 2 Fe2+ [extracellular space]. MNXR99560_e, no gene assigned.
- H2O [cytosol] + ATP [cytosol] + Fe2+ [extracellular space] => H+ [cytosol] + Fe2+ [cytosol] + ADP [cytosol] + Phosphate [cytosol]. MNXR99504_e, encoded by Soil745|Soil745.peg.2640 or Soil745|Soil745.peg.3185.
- Fe2+ [cytosol] + H+ [extracellular space] + Potassium [extracellular space] => H+ [cytosol] + Potassium [cytosol] + Fe2+ [extracellular space]. MNXR99507_e, encoded by Soil745|Soil745.peg.4373 or Soil745|Soil745.peg.5115 or (Soil745|Soil745.peg.4373 and Soil745|Soil745.peg.5115).
- Potassium [cytosol] + H+ [extracellular space] => H+ [cytosol] + Potassium [extracellular space]. MNXR100939_e, encoded by Soil745|Soil745.peg.3632.
- H+ [extracellular space] + Potassium [extracellular space] + Cadmium [cytosol] => H+ [cytosol] + Potassium [cytosol] + Cadmium [extracellular space]. MNXR134967_e, encoded by Soil745|Soil745.peg.299.
- Cadmium [extracellular space] => Cadmium [cytosol]. MNXR135740_e, no gene assigned.
- H2O [cytosol] + ATP [cytosol] + Cadmium [cytosol] => H+ [cytosol] + ADP [cytosol] + Phosphate [cytosol] + Cadmium [extracellular space]. MNXR134966_e, encoded by Soil745|Soil745.peg.3151.
- H+ [extracellular space] + Cadmium [cytosol] => H+ [cytosol] + Cadmium [extracellular space]. MNXR135739_e, encoded by Soil745|Soil745.peg.1570.
- Cd2 plus [cytosol] + H+ [extracellular space] + Potassium [extracellular space] <=> H+ [cytosol] + Potassium [cytosol] + Cd2 plus [extracellular space]. MNXR96498_c, encoded by Soil745|Soil745.peg.299.
- Potassium [cytosol] => Potassium [extracellular space]. export_MNXM95, no gene assigned.
- Co2+ [cytosol] + H+ [extracellular space] + Potassium [extracellular space] => H+ [cytosol] + Potassium [cytosol] + Co2+ [extracellular space]. MNXR96822_e, encoded by Soil745|Soil745.peg.4373 or Soil745|Soil745.peg.5115 or (Soil745|Soil745.peg.4373 and Soil745|Soil745.peg.5115).
- H2O [cytosol] + ATP [cytosol] + Co2+ [extracellular space] => H+ [cytosol] + ADP [cytosol] + Phosphate [cytosol] + Co2+ [cytosol]. MNXR96862_e, encoded by Soil745|Soil745.peg.4996 or (Soil745|Soil745.peg.4056 and Soil745|Soil745.peg.4057) or (Soil745|Soil745.peg.4081 and Soil745|Soil745.peg.4083) or (Soil745|Soil745.peg.4081 and Soil745|Soil745.peg.4082 and Soil745|Soil745.peg.4083) or (Soil745|Soil745.peg.4876 and Soil745|Soil745.peg.4877 and Soil745|Soil745.peg.4878).
- Co2+ [cytosol] + H+ [extracellular space] => H+ [cytosol] + Co2+ [extracellular space]. MNXR96820_e, encoded by Soil745|Soil745.peg.1570.
- Co2+ [cytosol] <=> Co2+ [extracellular space]. MNXR96821_c, encoded by Soil745|Soil745.peg.1467 or Soil745|Soil745.peg.3755 or Soil745|Soil745.peg.1258.
- Co2+ [cytosol] => Co2+ [extracellular space]. export_MNXM90960, no gene assigned.
- H2O [cytosol] + ATP [cytosol] + Potassium [extracellular space] => H+ [cytosol] + ADP [cytosol] + Phosphate [cytosol] + Potassium [cytosol]. MNXR100657_e, encoded by Soil745|Soil745.peg.1266 or (Soil745|Soil745.peg.1265 and Soil745|Soil745.peg.1266 and Soil745|Soil745.peg.1267).
- Potassium [extracellular space] => Potassium [cytosol]. MNXR100950_e, encoded by Soil745|Soil745.peg.2187.
- H+ [extracellular space] + Potassium [extracellular space] => H+ [cytosol] + Potassium [cytosol]. MNXR100951_e, encoded by Soil745|Soil745.peg.547.
- Nickel [cytosol] + H+ [extracellular space] + Potassium [extracellular space] => H+ [cytosol] + Potassium [cytosol] + Nickel [extracellular space]. MNXR138655_e, encoded by Soil745|Soil745.peg.4373 or Soil745|Soil745.peg.5115 or (Soil745|Soil745.peg.4373 and Soil745|Soil745.peg.5115).
- H2O [cytosol] + ATP [cytosol] + Nickel [extracellular space] => H+ [cytosol] + Nickel [cytosol] + ADP [cytosol] + Phosphate [cytosol]. MNXR134803_e, encoded by Soil745|Soil745.peg.1284 or Soil745|Soil745.peg.2566 or (Soil745|Soil745.peg.4963 and Soil745|Soil745.peg.4964) or (Soil745|Soil745.peg.4961 and Soil745|Soil745.peg.4964 and Soil745|Soil745.peg.4965) or (Soil745|Soil745.peg.4961 and Soil745|Soil745.peg.4964 and Soil745|Soil745.peg.4965 and Soil745|Soil745.peg.952).
- Nickel [cytosol] + H+ [extracellular space] => H+ [cytosol] + Nickel [extracellular space]. MNXR135901_e, encoded by Soil745|Soil745.peg.1570.
- Zinc [cytosol] + H+ [extracellular space] + Potassium [extracellular space] => H+ [cytosol] + Potassium [cytosol] + Zinc [extracellular space]. MNXR105279_e, encoded by Soil745|Soil745.peg.299.
- H2O [cytosol] + ATP [cytosol] + Zinc [extracellular space] => H+ [cytosol] + Zinc [cytosol] + ADP [cytosol] + Phosphate [cytosol]. MNXR105281_e, encoded by Soil745|Soil745.peg.4002 or Soil745|Soil745.peg.4445 or (Soil745|Soil745.peg.3488 and Soil745|Soil745.peg.3489).
- Zinc [cytosol] + H+ [extracellular space] => H+ [cytosol] + Zinc [extracellular space]. MNXR105278_e, encoded by Soil745|Soil745.peg.1570.
- Fe2+ [cytosol] => Fe2+ [extracellular space]. export_MNXM111, no gene assigned.
- H2O [cytosol] + ATP [cytosol] + L-Glutamine [extracellular space] => H+ [cytosol] + L-Glutamine [cytosol] + ADP [cytosol] + Phosphate [cytosol]. MNXR100258_e, encoded by (Soil745|Soil745.peg.3178 and Soil745|Soil745.peg.3179 and Soil745|Soil745.peg.3180) or (Soil745|Soil745.peg.3244 and Soil745|Soil745.peg.3245 and Soil745|Soil745.peg.3246) or (Soil745|Soil745.peg.1600 and Soil745|Soil745.peg.1601 and Soil745|Soil745.peg.1602 and Soil745|Soil745.peg.1603).
- Sodium [extracellular space] + L-Glutamine [extracellular space] <=> Sodium [cytosol] + L-Glutamine [cytosol]. MNXR100261_c, encoded by Soil745|Soil745.peg.4729.
- Glycerol [cytosol] <=> Glycerol [extracellular space]. MNXR100343_e, encoded by Soil745|Soil745.peg.2126.
- H2O [extracellular space] <=> H2O [cytosol]. MNXR98641_e, spontaneous (no gene).
- H+ [extracellular space] + Hexadecanoate (n-C16:0) [extracellular space] => H+ [cytosol] + Hexadecanoate (n-C16:0) [cytosol]. MNXR100583_e, encoded by Soil745|Soil745.peg.2484.
- H2O [cytosol] + ATP [cytosol] + L-Histidine [extracellular space] => H+ [cytosol] + L-Histidine [cytosol] + ADP [cytosol] + Phosphate [cytosol]. MNXR100644_e, encoded by Soil745|Soil745.peg.2376 or (Soil745|Soil745.peg.3180 and Soil745|Soil745.peg.3267).
- H+ [extracellular space] + L-Histidine [extracellular space] <=> H+ [cytosol] + L-Histidine [cytosol]. MNXR100645_e, encoded by Soil745|Soil745.peg.1483 or Soil745|Soil745.peg.3643 or Soil745|Soil745.peg.4724.
- H2O [cytosol] + ATP [cytosol] + L-Isoleucine [extracellular space] => H+ [cytosol] + L-Isoleucine [cytosol] + ADP [cytosol] + Phosphate [cytosol]. MNXR100821_e, encoded by (Soil745|Soil745.peg.1954 and Soil745|Soil745.peg.1957 and Soil745|Soil745.peg.573 and Soil745|Soil745.peg.574) or (Soil745|Soil745.peg.572 and Soil745|Soil745.peg.576 and Soil745|Soil745.peg.578 and Soil745|Soil745.peg.579 and Soil745|Soil745.peg.580).
- H+ [extracellular space] + L-Isoleucine [extracellular space] <=> H+ [cytosol] + L-Isoleucine [cytosol]. MNXR100822_e, encoded by Soil745|Soil745.peg.3057 or Soil745|Soil745.peg.3858 or (Soil745|Soil745.peg.1200 and Soil745|Soil745.peg.1201).
- H2O [cytosol] + ATP [cytosol] + Myo-Inositol [extracellular space] => H+ [cytosol] + Myo-Inositol [cytosol] + ADP [cytosol] + Phosphate [cytosol]. MNXR100846_e, encoded by Soil745|Soil745.peg.3184.
- H+ [extracellular space] + Myo-Inositol [extracellular space] <=> H+ [cytosol] + Myo-Inositol [cytosol]. MNXR100841_e, encoded by Soil745|Soil745.peg.102.
- H2O [cytosol] + ATP [cytosol] + L-Leucine [extracellular space] => H+ [cytosol] + L-Leucine [cytosol] + ADP [cytosol] + Phosphate [cytosol]. MNXR101054_e, encoded by (Soil745|Soil745.peg.1954 and Soil745|Soil745.peg.1957 and Soil745|Soil745.peg.573 and Soil745|Soil745.peg.574) or (Soil745|Soil745.peg.572 and Soil745|Soil745.peg.576 and Soil745|Soil745.peg.578 and Soil745|Soil745.peg.579 and Soil745|Soil745.peg.580).
- H+ [extracellular space] + L-Leucine [extracellular space] <=> H+ [cytosol] + L-Leucine [cytosol]. MNXR101055_e, encoded by Soil745|Soil745.peg.3057 or Soil745|Soil745.peg.3858 or (Soil745|Soil745.peg.1200 and Soil745|Soil745.peg.1201).
- L-Leucine [extracellular space] + Sodium [extracellular space] <=> L-Leucine [cytosol] + Sodium [cytosol]. MNXR101056_e, no gene assigned.
- 2 Undecaprenyl-diphospho-N-acetylmuramoyl-(N-acetylglucosamine)-L-ala-D-glu-meso-2,6-diaminopimeloyl-D-ala-D-ala [cytosol] => 2 H+ [cytosol] + 2 Undecaprenyl diphosphate [cytosol] + Two linked disacharide pentapeptide murein units (uncrosslinked, middle of chain) [extracellular space]. MNXR101731_e, encoded by Soil745|Soil745.peg.1395 or Soil745|Soil745.peg.2410 or Soil745|Soil745.peg.2516 or Soil745|Soil745.peg.2902.
- Two linked disacharide pentapeptide murein units (uncrosslinked, middle of chain) [extracellular space] + Undecaprenyl-diphospho-N-acetylmuramoyl-(N-acetylglucosamine)-L-ala-D-glu-meso-2,6-diaminopimeloyl-D-ala-D-ala [cytosol] => H+ [cytosol] + Undecaprenyl diphosphate [cytosol] + Three linked disacharide pentapeptide murein units (uncrosslinked, middle of chain) [extracellular space]. MNXR101732_e, encoded by Soil745|Soil745.peg.2410.
- H2O [cytosol] + Sodium [cytosol] + ATP [cytosol] => H+ [cytosol] + ADP [cytosol] + Phosphate [cytosol] + Sodium [extracellular space]. MNXR101802_e, encoded by Soil745|Soil745.peg.3300.
- 4 H+ [cytosol] + NADH [cytosol] + 2-Demethylmenaquinone 8 [cytosol] => 2-Demethylmenaquinol 8 [cytosol] + NAD+ [cytosol] + 3 H+ [extracellular space]. MNXR101866_e, encoded by Soil745|Soil745.peg.2466.
- 3 H+ [cytosol] + NADH [cytosol] + Ubiquinone [cytosol] => Ubiquinol [cytosol] + NAD+ [cytosol] + 2 H+ [extracellular space]. MNXR101877_e, encoded by Soil745|Soil745.peg.1780.
- Sodium [cytosol] + H+ [extracellular space] => H+ [cytosol] + Sodium [extracellular space]. MNXR101803_e, encoded by Soil745|Soil745.peg.2212 or Soil745|Soil745.peg.2213 or Soil745|Soil745.peg.2214 or Soil745|Soil745.peg.2215 or Soil745|Soil745.peg.2216 or Soil745|Soil745.peg.2217 or Soil745|Soil745.peg.2218 or Soil745|Soil745.peg.3132 or Soil745|Soil745.peg.3707 or Soil745|Soil745.peg.4095 or Soil745|Soil745.peg.4634.
- 3 H+ [cytosol] + Menaquinone 6 [cytosol] + NADPH [cytosol] => NADP+ [cytosol] + Menaquinol 6 [cytosol] + 2 H+ [extracellular space]. MNXR101927_e, encoded by Soil745|Soil745.peg.2463 and Soil745|Soil745.peg.2467.
- 4 H+ [cytosol] + NADPH [cytosol] + Plastoquinone [extracellular space] => NADP+ [cytosol] + 3 H+ [extracellular space] + Plastoquinol [extracellular space]. MNXR138649_e, encoded by Soil745|Soil745.peg.2461 and Soil745|Soil745.peg.2462 and Soil745|Soil745.peg.2465 and Soil745|Soil745.peg.2466 and Soil745|Soil745.peg.2468.
- 4 H+ [cytosol] + NADH [cytosol] + Plastoquinone [extracellular space] => NAD+ [cytosol] + 3 H+ [extracellular space] + Plastoquinol [extracellular space]. MNXR138650_e, encoded by Soil745|Soil745.peg.2461 and Soil745|Soil745.peg.2462 and Soil745|Soil745.peg.2465 and Soil745|Soil745.peg.2466 and Soil745|Soil745.peg.2468.
- Ammonium [extracellular space] <=> Ammonium [cytosol]. MNXR101950_e, encoded by Soil745|Soil745.peg.2998 or Soil745|Soil745.peg.3099 (can also be spontaneous).
- H+ [extracellular space] + Ammonium [extracellular space] => H+ [cytosol] + Ammonium [cytosol]. MNXR101953_e, encoded by Soil745|Soil745.peg.2998.
- O2 [extracellular space] <=> O2 [cytosol]. MNXR102090_e, spontaneous (no gene).
- H2O [cytosol] + ATP [cytosol] + 1,2-didodecanoyl-sn-glycerol 3-phosphate [cytosol] => H+ [cytosol] + ADP [cytosol] + Phosphate [cytosol] + 1,2-didodecanoyl-sn-glycerol 3-phosphate [extracellular space]. MNXR102304_e, encoded by Soil745|Soil745.peg.3096 or Soil745|Soil745.peg.3676 or Soil745|Soil745.peg.4653.
- H2O [cytosol] + ATP [cytosol] + 1,2-ditetradecanoyl-sn-glycerol 3-phosphate [cytosol] => H+ [cytosol] + ADP [cytosol] + Phosphate [cytosol] + 1,2-ditetradecanoyl-sn-glycerol 3-phosphate [extracellular space]. MNXR102305_e, encoded by Soil745|Soil745.peg.3096 or Soil745|Soil745.peg.3676 or Soil745|Soil745.peg.4653.
- H2O [cytosol] + ATP [cytosol] + 1,2-ditetradec-7-enoyl-sn-glycerol 3-phosphate [cytosol] => H+ [cytosol] + ADP [cytosol] + Phosphate [cytosol] + 1,2-ditetradec-7-enoyl-sn-glycerol 3-phosphate [extracellular space]. MNXR102306_e, encoded by Soil745|Soil745.peg.3096 or Soil745|Soil745.peg.3676 or Soil745|Soil745.peg.4653.
- 1,2-dihexadecanoyl-sn-glycerol 3-phosphate [cytosol] + H2O [cytosol] + ATP [cytosol] => H+ [cytosol] + ADP [cytosol] + Phosphate [cytosol] + 1,2-dihexadecanoyl-sn-glycerol 3-phosphate [extracellular space]. MNXR102307_e, encoded by Soil745|Soil745.peg.3096 or Soil745|Soil745.peg.3676 or Soil745|Soil745.peg.4653.
- H2O [cytosol] + ATP [cytosol] + 1,2-dihexadec-9-enoyl-sn-glycerol 3-phosphate [cytosol] => H+ [cytosol] + ADP [cytosol] + Phosphate [cytosol] + 1,2-dihexadec-9-enoyl-sn-glycerol 3-phosphate [extracellular space]. MNXR102308_e, encoded by Soil745|Soil745.peg.3096 or Soil745|Soil745.peg.3676 or Soil745|Soil745.peg.4653.
- H2O [cytosol] + ATP [cytosol] + 1,2-dioctadecanoyl-sn-glycerol 3-phosphate [cytosol] => H+ [cytosol] + ADP [cytosol] + Phosphate [cytosol] + 1,2-dioctadecanoyl-sn-glycerol 3-phosphate [extracellular space]. MNXR102309_e, encoded by Soil745|Soil745.peg.3096 or Soil745|Soil745.peg.3676 or Soil745|Soil745.peg.4653.
- H2O [cytosol] + ATP [cytosol] + 1,2-dioctadec-11-enoyl-sn-glycerol 3-phosphate [cytosol] => H+ [cytosol] + ADP [cytosol] + Phosphate [cytosol] + 1,2-dioctadec-11-enoyl-sn-glycerol 3-phosphate [extracellular space]. MNXR102310_e, encoded by Soil745|Soil745.peg.3096 or Soil745|Soil745.peg.3676 or Soil745|Soil745.peg.4653.
- H2O [cytosol] + Phosphatidylethanolamine (didodecanoyl, n-C12:0) [cytosol] + ATP [cytosol] => H+ [cytosol] + ADP [cytosol] + Phosphate [cytosol] + Phosphatidylethanolamine (didodecanoyl, n-C12:0) [extracellular space]. MNXR102441_e, encoded by Soil745|Soil745.peg.1496 or Soil745|Soil745.peg.3096 or Soil745|Soil745.peg.3676 or Soil745|Soil745.peg.4653.
- H2O [cytosol] + Phosphatidylethanolamine (ditetradecanoyl, n-C14:0) [cytosol] + ATP [cytosol] => H+ [cytosol] + ADP [cytosol] + Phosphate [cytosol] + Phosphatidylethanolamine (ditetradecanoyl, n-C14:0) [extracellular space]. MNXR102442_e, encoded by Soil745|Soil745.peg.3096 or Soil745|Soil745.peg.3676 or Soil745|Soil745.peg.4653.
- H2O [cytosol] + ATP [cytosol] + Phosphatidylethanolamine (ditetradec-7-enoyl, n-C14:1) [cytosol] => H+ [cytosol] + ADP [cytosol] + Phosphate [cytosol] + Phosphatidylethanolamine (ditetradec-7-enoyl, n-C14:1) [extracellular space]. MNXR102443_e, encoded by Soil745|Soil745.peg.3096 or Soil745|Soil745.peg.3676 or Soil745|Soil745.peg.4653.
- H2O [cytosol] + ATP [cytosol] + Phosphatidylethanolamine (dihexadecanoyl, n-C16:0) [cytosol] => H+ [cytosol] + ADP [cytosol] + Phosphate [cytosol] + Phosphatidylethanolamine (dihexadecanoyl, n-C16:0) [extracellular space]. MNXR102444_e, encoded by Soil745|Soil745.peg.1496 or Soil745|Soil745.peg.3096 or Soil745|Soil745.peg.3676 or Soil745|Soil745.peg.4653.
- H2O [cytosol] + ATP [cytosol] + Phosphatidylethanolamine (dihexadec-9enoyl, n-C16:1) [cytosol] => H+ [cytosol] + ADP [cytosol] + Phosphate [cytosol] + Phosphatidylethanolamine (dihexadec-9enoyl, n-C16:1) [extracellular space]. MNXR102445_e, encoded by Soil745|Soil745.peg.1496 or Soil745|Soil745.peg.3096 or Soil745|Soil745.peg.3676 or Soil745|Soil745.peg.4653.
- H2O [cytosol] + ATP [cytosol] + Phosphatidylethanolamine (dioctadecanoyl, n-C18:0) [cytosol] => H+ [cytosol] + ADP [cytosol] + Phosphate [cytosol] + Phosphatidylethanolamine (dioctadecanoyl, n-C18:0) [extracellular space]. MNXR102450_e, encoded by Soil745|Soil745.peg.1496 or Soil745|Soil745.peg.3096 or Soil745|Soil745.peg.3676 or Soil745|Soil745.peg.4653.
- Phosphatidylglycerol (didodecanoyl, n-C12:0) [cytosol] + H2O [cytosol] + ATP [cytosol] => H+ [cytosol] + ADP [cytosol] + Phosphate [cytosol] + Phosphatidylglycerol (didodecanoyl, n-C12:0) [extracellular space]. MNXR102516_e, encoded by Soil745|Soil745.peg.3096 or Soil745|Soil745.peg.3676 or Soil745|Soil745.peg.4653.
- H2O [cytosol] + ATP [cytosol] + Phosphatidylglycerol (ditetradecanoyl, n-C14:0) [cytosol] => H+ [cytosol] + ADP [cytosol] + Phosphate [cytosol] + Phosphatidylglycerol (ditetradecanoyl, n-C14:0) [extracellular space]. MNXR102517_e, encoded by Soil745|Soil745.peg.3096 or Soil745|Soil745.peg.3676 or Soil745|Soil745.peg.4653.
- H2O [cytosol] + Phosphatidylglycerol (ditetradec-7-enoyl, n-C14:1) [cytosol] + ATP [cytosol] => H+ [cytosol] + ADP [cytosol] + Phosphate [cytosol] + Phosphatidylglycerol (ditetradec-7-enoyl, n-C14:1) [extracellular space]. MNXR102518_e, encoded by Soil745|Soil745.peg.3096 or Soil745|Soil745.peg.3676 or Soil745|Soil745.peg.4653.
- H2O [cytosol] + ATP [cytosol] + Phosphatidylglycerol (dihexadecanoyl, n-C16:0) [cytosol] => H+ [cytosol] + ADP [cytosol] + Phosphate [cytosol] + Phosphatidylglycerol (dihexadecanoyl, n-C16:0) [extracellular space]. MNXR102519_e, encoded by Soil745|Soil745.peg.3096 or Soil745|Soil745.peg.3676 or Soil745|Soil745.peg.4653.
- H2O [cytosol] + ATP [cytosol] + Phosphatidylglycerol (dihexadec-9-enoyl, n-C16:1) [cytosol] => H+ [cytosol] + ADP [cytosol] + Phosphate [cytosol] + Phosphatidylglycerol (dihexadec-9-enoyl, n-C16:1) [extracellular space]. MNXR102520_e, encoded by Soil745|Soil745.peg.3096 or Soil745|Soil745.peg.3676 or Soil745|Soil745.peg.4653.
- H2O [cytosol] + ATP [cytosol] + Phosphatidylglycerol (dioctadecanoyl, n-C18:0) [cytosol] => H+ [cytosol] + ADP [cytosol] + Phosphate [cytosol] + Phosphatidylglycerol (dioctadecanoyl, n-C18:0) [extracellular space]. MNXR102521_e, encoded by Soil745|Soil745.peg.3096 or Soil745|Soil745.peg.3676 or Soil745|Soil745.peg.4653.
- Phosphatidylglycerol (dioctadec-11-enoyl, n-C18:1) [cytosol] + H2O [cytosol] + ATP [cytosol] => H+ [cytosol] + ADP [cytosol] + Phosphate [cytosol] + Phosphatidylglycerol (dioctadec-11-enoyl, n-C18:1) [extracellular space]. MNXR102524_e, encoded by Soil745|Soil745.peg.3096 or Soil745|Soil745.peg.3676 or Soil745|Soil745.peg.4653.
- H2O [cytosol] + ATP [cytosol] + Phosphatidylglycerophosphate (didodecanoyl, n-C12:0) [cytosol] => H+ [cytosol] + ADP [cytosol] + Phosphate [cytosol] + Phosphatidylglycerophosphate (didodecanoyl, n-C12:0) [extracellular space]. MNXR102550_e, encoded by Soil745|Soil745.peg.1496 or Soil745|Soil745.peg.3096 or Soil745|Soil745.peg.3676 or Soil745|Soil745.peg.4653.
- H2O [cytosol] + ATP [cytosol] + Phosphatidylglycerophosphate (ditetradecanoyl, n-C14:0) [cytosol] => H+ [cytosol] + ADP [cytosol] + Phosphate [cytosol] + Phosphatidylglycerophosphate (ditetradecanoyl, n-C14:0) [extracellular space]. MNXR102551_e, encoded by Soil745|Soil745.peg.3096 or Soil745|Soil745.peg.3676 or Soil745|Soil745.peg.4653.
- H2O [cytosol] + ATP [cytosol] + Phosphatidylglycerophosphate (ditetradec-7-enoyl, n-C14:1) [cytosol] => H+ [cytosol] + ADP [cytosol] + Phosphate [cytosol] + Phosphatidylglycerophosphate (ditetradec-7-enoyl, n-C14:1) [extracellular space]. MNXR102552_e, encoded by Soil745|Soil745.peg.3096 or Soil745|Soil745.peg.3676 or Soil745|Soil745.peg.4653.
- H2O [cytosol] + ATP [cytosol] + Phosphatidylglycerophosphate (dihexadecanoyl, n-C16:0) [cytosol] => H+ [cytosol] + ADP [cytosol] + Phosphate [cytosol] + Phosphatidylglycerophosphate (dihexadecanoyl, n-C16:0) [extracellular space]. MNXR102553_e, encoded by Soil745|Soil745.peg.1496 or Soil745|Soil745.peg.3096 or Soil745|Soil745.peg.3676 or Soil745|Soil745.peg.4653.
- H2O [cytosol] + ATP [cytosol] + Phosphatidylglycerophosphate (dihexadec-9-enoyl, n-C16:1) [cytosol] => H+ [cytosol] + ADP [cytosol] + Phosphate [cytosol] + Phosphatidylglycerophosphate (dihexadec-9-enoyl, n-C16:1) [extracellular space]. MNXR102554_e, encoded by Soil745|Soil745.peg.1496 or Soil745|Soil745.peg.3096 or Soil745|Soil745.peg.3676 or Soil745|Soil745.peg.4653.
- H2O [cytosol] + ATP [cytosol] + Phosphatidylglycerophosphate (dioctadecanoyl, n-C18:0) [cytosol] => H+ [cytosol] + ADP [cytosol] + Phosphate [cytosol] + Phosphatidylglycerophosphate (dioctadecanoyl, n-C18:0) [extracellular space]. MNXR102555_e, encoded by Soil745|Soil745.peg.1496 or Soil745|Soil745.peg.3096 or Soil745|Soil745.peg.3676 or Soil745|Soil745.peg.4653.
- H2O [cytosol] + ATP [cytosol] + Phosphatidylglycerophosphate (dioctadec-11-enoyl, n-C18:1) [cytosol] => H+ [cytosol] + ADP [cytosol] + Phosphate [cytosol] + Phosphatidylglycerophosphate (dioctadec-11-enoyl, n-C18:1) [extracellular space]. MNXR102558_e, encoded by Soil745|Soil745.peg.1496 or Soil745|Soil745.peg.3096 or Soil745|Soil745.peg.3676 or Soil745|Soil745.peg.4653.
- H2O [cytosol] + ATP [cytosol] + Phosphate [extracellular space] => H+ [cytosol] + ADP [cytosol] + 2 Phosphate [cytosol]. MNXR102870_e, encoded by Soil745|Soil745.peg.3747 or (Soil745|Soil745.peg.3473 and Soil745|Soil745.peg.3474 and Soil745|Soil745.peg.3475 and Soil745|Soil745.peg.3476).
- H+ [extracellular space] + Phosphate [extracellular space] <=> H+ [cytosol] + Phosphate [cytosol]. MNXR102872_e, encoded by Soil745|Soil745.peg.196.
- 3 Sodium [extracellular space] + Phosphate [extracellular space] => 3 Sodium [cytosol] + Phosphate [cytosol]. MNXR102874_e, encoded by Soil745|Soil745.peg.3521.
- H+ [extracellular space] + D-Sorbitol [extracellular space] => H+ [cytosol] + D-Sorbitol [cytosol]. MNXR104291_e, no gene assigned.
- H2O [cytosol] + ATP [cytosol] + L-Serine [extracellular space] => H+ [cytosol] + L-Serine [cytosol] + ADP [cytosol] + Phosphate [cytosol]. MNXR104351_e, encoded by Soil745|Soil745.peg.2376.
- H+ [extracellular space] + L-Serine [extracellular space] <=> H+ [cytosol] + L-Serine [cytosol]. MNXR104352_e, encoded by Soil745|Soil745.peg.3171 or Soil745|Soil745.peg.3191.
- H2O [cytosol] + ATP [cytosol] + L-Threonine [extracellular space] => H+ [cytosol] + L-Threonine [cytosol] + ADP [cytosol] + Phosphate [cytosol]. MNXR104849_e, encoded by (Soil745|Soil745.peg.1954 and Soil745|Soil745.peg.1957 and Soil745|Soil745.peg.573 and Soil745|Soil745.peg.574) or (Soil745|Soil745.peg.572 and Soil745|Soil745.peg.576 and Soil745|Soil745.peg.578 and Soil745|Soil745.peg.579 and Soil745|Soil745.peg.580).
- H+ [extracellular space] + L-Threonine [extracellular space] <=> H+ [cytosol] + L-Threonine [cytosol]. MNXR104850_e, no gene assigned.
- 2 H+ [cytosol] + H2 [cytosol] + Ubiquinone-8 [cytosol] => Ubiquinol-8 [cytosol] + 2 H+ [extracellular space]. MNXR100753_c, encoded by Soil745|Soil745.peg.1897.
- H+ [cytosol] + Diphosphate [cytosol] => H+ [extracellular space] + PPi [extracellular space]. MNXR136581_c, encoded by Soil745|Soil745.peg.196 or Soil745|Soil745.peg.198.
- H2O [cytosol] + ATP [cytosol] + Cd2 plus [cytosol] => H+ [cytosol] + ADP [cytosol] + Phosphate [cytosol] + Cd2 plus [extracellular space]. MNXR96495_c, encoded by Soil745|Soil745.peg.4192 or Soil745|Soil745.peg.4648 or Soil745|Soil745.peg.1270 or Soil745|Soil745.peg.3151.
- 4 H+ [cytosol] + 0.5 O2 [cytosol] + mql7 [cytosol] => Menaquinone 7 [cytosol] + H2O [cytosol] + 4 H+ [extracellular space]. MNXR136158_c, encoded by Soil745|Soil745.peg.1321 or (Soil745|Soil745.peg.3086 and Soil745|Soil745.peg.3088 and Soil745|Soil745.peg.1320) or (Soil745|Soil745.peg.3085 and Soil745|Soil745.peg.1322) or Soil745|Soil745.peg.3087.
- Menaquinone 7 [cytosol] + FADH2 [cytosol] + 2 H+ [extracellular space] => 2 H+ [cytosol] + Menaquinol 7 [cytosol] + FAD [cytosol]. MNXR104631_e, encoded by Soil745|Soil745.peg.683 and Soil745|Soil745.peg.684 and Soil745|Soil745.peg.685.